Biosynthesis of various plant secondary metabolites - Chryseobacterium sp. T16E-39
KEGG pathway chry00999
Organism: Chryseobacterium sp. T16E-39 (Prokaryotes > Bacteria > Bacteroidota > Chryseobacterium)
Projected from a reference pathway through KEGG orthologs, so not all of it need apply to this organism.
Class: Metabolism > Biosynthesis of other secondary metabolites

Reactions:
L-Methionine => S-Adenosyl-L-methionine. Orthophosphate + Diphosphate + S-Adenosyl-L-methionine <=> ATP + L-Methionine + H2O (R00177, EC 2.5.1.6). Catalysed by S-adenosylmethionine synthetase: CEY12_12985.
cis-beta-D-Glucosyl-2-hydroxycinnamate => cis-2-Hydroxycinnamate. cis-beta-D-Glucosyl-2-hydroxycinnamate + H2O <=> cis-2-Hydroxycinnamate + D-Glucose (R04998, EC 3.2.1.21). Catalysed by beta-glucosidase: CEY12_02160, CEY12_06925, CEY12_07505.
